One subsystem of humanGEM (SysBioChalmers/EnzymeConstrained_humanModels), a genome-scale metabolic model of Homo sapiens: 50 reactions and 9 genes.

1. HMR 3053
   12,15,18,21-tetracosatetraenoyl-CoA + 11 CoA + 11 H2O + 11 NAD+ + 7 O2 => 12 acetyl-CoA + 11 H+ + 7 H2O2 + 11 NADH  (peroxisome)

2. HMR 3054
   (9Z,12Z,15Z,18Z,21Z)-tetracosapentaenoyl-CoA + 11 CoA + 11 H2O + 11 NAD+ + 6 O2 => 12 acetyl-CoA + 11 H+ + 6 H2O2 + 11 NADH  (peroxisome)

3. HMR 3055
   (9Z,12Z,15Z,18Z)-tetracosatetraenoyl-CoA + 11 CoA + 11 H2O + 11 NAD+ + 11 O2 => 12 acetyl-CoA + 3 H+ + 11 H2O2 + 11 NADH  (peroxisome)

4. Acyl Coenzyme A Oxidase, EC 1.3.3.6
   hexacosanoyl-CoA + O2 => (2E)-hexacosenoyl-CoA + H2O2  (peroxisome)
   Genes: ACOX3 or ACOX1
   Evidence: PMID 7876265, 17458872

5. Enoyl Coenzyme A Hydratase, EC 4.2.1.17
   (2E)-hexacosenoyl-CoA + H2O => 3-hydroxyhexacosanoyl-CoA  (peroxisome)
   Genes: HADHA and EHHADH and ECI1 and ECI2
   Evidence: PMID 16385454, 8902629, 9089413

6. 3-Hydroxyacyl Coenzyme A Dehydrogenase, EC 1.1.1.35, 1.1.1.211
   3-hydroxyhexacosanoyl-CoA + NAD+ => 3-oxohexacosanoyl-CoA + H+ + NADH  (peroxisome)
   Genes: ACAA1 and EHHADH and HSD17B4
   Evidence: PMID 16385454, 8902629, 9089413

7. HMR_3060, EC 2.3.1.16
   3-oxohexacosanoyl-CoA + CoA => acetyl-CoA + tetracosanoyl-CoA  (peroxisome)
   Genes: ACAA1 and MYO5B
   Evidence: PMID 1679347

8. Acyl Coenzyme A Oxidase, EC 1.3.3.6
   O2 + tetracosanoyl-CoA => (2E)-tetracosenoyl-CoA + H2O2  (peroxisome)
   Genes: ACOX3 or ACOX1

9. Enoyl Coenzyme A Hydratase, EC 4.2.1.17
   (2E)-tetracosenoyl-CoA + H2O => 3-hydroxytetracosanoyl-CoA  (peroxisome)
   Genes: HADHA and EHHADH and ECI1 and ECI2

10. 3-Hydroxyacyl Coenzyme A Dehydrogenase, EC 1.1.1.35, 1.1.1.211
   3-hydroxytetracosanoyl-CoA + NAD+ => 3-oxotetracosanoyl-CoA + H+ + NADH  (peroxisome)
   Genes: ACAA1 and EHHADH and HSD17B4

11. Acetyl Coenzyme A C-Acyltransferase, EC 2.3.1.16
   3-oxotetracosanoyl-CoA + CoA => acetyl-CoA + docosanoyl-CoA  (peroxisome)
   Genes: ACAA1 and MYO5B

12. Acyl Coenzyme A Oxidase, EC 1.3.3.6
   docosanoyl-CoA + O2 => (2E)-docosenoyl-CoA + H2O2  (peroxisome)
   Genes: ACOX3 or ACOX1

13. Enoyl Coenzyme A Hydratase, EC 4.2.1.17
   (2E)-docosenoyl-CoA + H2O => 3-hydroxydocosanoyl-CoA  (peroxisome)
   Genes: HADHA and EHHADH and ECI1 and ECI2

14. 3-Hydroxyacyl Coenzyme A Dehydrogenase, EC 1.1.1.35, 1.1.1.211
   3-hydroxydocosanoyl-CoA + NAD+ => 3-oxodocosanoyl-CoA + H+ + NADH  (peroxisome)
   Genes: ACAA1 and EHHADH and HSD17B4

15. Acetyl Coenzyme A C-Acyltransferase, EC 2.3.1.16
   3-oxodocosanoyl-CoA + CoA => acetyl-CoA + eicosanoyl-CoA  (peroxisome)
   Genes: ACAA1 and MYO5B

16. Acyl Coenzyme A Oxidase, EC 1.3.3.6
   eicosanoyl-CoA + O2 => (2E)-eicosenoyl-CoA + H2O2  (peroxisome)
   Genes: ACOX3 or ACOX1

17. Enoyl Coenzyme A Hydratase, EC 4.2.1.17
   (2E)-eicosenoyl-CoA + H2O => 3-hydroxyeicosanoyl-CoA  (peroxisome)
   Genes: HADHA and EHHADH and ECI1 and ECI2

18. 3-Hydroxyacyl Coenzyme A Dehydrogenase, EC 1.1.1.35, 1.1.1.211
   3-hydroxyeicosanoyl-CoA + NAD+ => 3-oxoeicosanoyl-CoA + H+ + NADH  (peroxisome)
   Genes: ACAA1 and EHHADH and HSD17B4

19. Acetyl Coenzyme A C-Acyltransferase, EC 2.3.1.16
   3-oxoeicosanoyl-CoA + CoA => acetyl-CoA + stearoyl-CoA  (peroxisome)
   Genes: ACAA1 and MYO5B

20. HMR_3074, EC 1.3.3.6
   O2 + stearoyl-CoA => (2E)-octadecenoyl-CoA + H2O2  (peroxisome)
   Genes: ACOX3 or ACOX1

21. Enoyl Coenzyme A Hydratase, EC 4.2.1.17
   (2E)-octadecenoyl-CoA + H2O => 3-hydroxyoctadecanoyl-CoA  (peroxisome)
   Genes: HADHA and EHHADH and ECI1 and ECI2

22. 3-Hydroxyacyl Coenzyme A Dehydrogenase, EC 1.1.1.35, 1.1.1.211
   3-hydroxyoctadecanoyl-CoA + NAD+ => 3-oxooctadecanoyl-CoA + H+ + NADH  (peroxisome)
   Genes: ACAA1 and EHHADH and HSD17B4

23. HMR_3077, EC 2.3.1.16
   3-oxooctadecanoyl-CoA + CoA => acetyl-CoA + palmitoyl-CoA  (peroxisome)
   Genes: ACAA1 and MYO5B

24. HMR_3078, EC 1.3.3.6
   O2 + palmitoyl-CoA => (2E)-hexadecenoyl-CoA + H2O2  (peroxisome)
   Genes: ACOX3 or ACOX1
   Evidence: PMID 17603022, 6240978, 7876265

25. HMR_3079, EC 4.2.1.17
   (2E)-hexadecenoyl-CoA + H2O => (S)-3-hydroxyhexadecanoyl-CoA  (peroxisome)
   Genes: HADHA and EHHADH and ECI1 and ECI2
   Evidence: PMID 8012501, 8188243

26. HMR_3080, EC 1.1.1.35, 1.1.1.211
   (S)-3-hydroxyhexadecanoyl-CoA + NAD+ => 3-oxopalmitoyl-CoA + H+ + NADH  (peroxisome)
   Genes: ACAA1 and EHHADH and HSD17B4
   Evidence: PMID 10231530, 10329704, 1550553, 1651711, 7150615, 8188243, 8687463, 9553139

27. HMR_3081, EC 2.3.1.16
   3-oxopalmitoyl-CoA + CoA => acetyl-CoA + myristoyl-CoA  (peroxisome)
   Genes: ACAA1 and MYO5B
   Evidence: PMID 10706581, 1121274, 1679347, 3194209, 6378901, 8241273

28. HMR_3082, EC 1.3.3.6
   myristoyl-CoA + O2 => (2E)-tetradecenoyl-CoA + H2O2  (peroxisome)
   Genes: ACOX3 or ACOX1
   Evidence: PMID 17603022, 6240978, 7876265

29. HMR_3083, EC 4.2.1.17
   (2E)-tetradecenoyl-CoA + H2O => (S)-3-hydroxytetradecanoyl-CoA  (peroxisome)
   Genes: HADHA and EHHADH and ECI1 and ECI2
   Evidence: PMID 8012501, 8188243

30. HMR_3084, EC 1.1.1.35, 1.1.1.211
   (S)-3-hydroxytetradecanoyl-CoA + NAD+ => 3-oxotetradecanoyl-CoA + H+ + NADH  (peroxisome)
   Genes: ACAA1 and EHHADH and HSD17B4
   Evidence: PMID 10231530, 10329704, 1550553, 1651711, 7150615, 8188243, 8687463, 9553139

31. HMR_3085, EC 2.3.1.16
   3-oxotetradecanoyl-CoA + CoA => acetyl-CoA + lauroyl-CoA  (peroxisome)
   Genes: ACAA1 and MYO5B
   Evidence: PMID 1121274, 1679347, 3194209, 6378901, 8241273

32. HMR_3086, EC 1.3.3.6
   lauroyl-CoA + O2 => (2E)-dodecenoyl-CoA + H2O2  (peroxisome)
   Genes: ACOX3 or ACOX1
   Evidence: PMID 17603022, 6240978, 7876265

33. HMR_3087, EC 4.2.1.17
   (2E)-dodecenoyl-CoA + H2O => (S)-3-hydroxydodecanoyl-CoA  (peroxisome)
   Genes: HADHA and EHHADH and ECI1 and ECI2
   Evidence: PMID 8012501, 8188243

34. HMR_3088, EC 1.1.1.35, 1.1.1.211
   (S)-3-hydroxydodecanoyl-CoA + NAD+ => 3-oxododecanoyl-CoA + H+ + NADH  (peroxisome)
   Genes: ACAA1 and EHHADH and HSD17B4
   Evidence: PMID 10231530, 10329704, 1550553, 1651711, 7150615, 8188243, 8687463, 9553139

35. HMR_3089, EC 2.3.1.16
   3-oxododecanoyl-CoA + CoA => acetyl-CoA + decanoyl-CoA  (peroxisome)
   Genes: ACAA1 and MYO5B
   Evidence: PMID 1121274, 1679347, 3194209, 6378901, 8241273

36. HMR_3090, EC 1.3.3.6
   decanoyl-CoA + O2 => (2E)-decenoyl-CoA + H2O2  (peroxisome)
   Genes: ACOX3 or ACOX1
   Evidence: PMID 17603022, 6240978, 7876265

37. HMR_3091, EC 4.2.1.17
   (2E)-decenoyl-CoA + H2O => (S)-hydroxydecanoyl-CoA  (peroxisome)
   Genes: HADHA and EHHADH and ECI1 and ECI2
   Evidence: PMID 8012501, 8188243

38. HMR_3092, EC 1.1.1.35, 1.1.1.211
   (S)-hydroxydecanoyl-CoA + NAD+ => 3-oxodecanoyl-CoA + H+ + NADH  (peroxisome)
   Genes: ACAA1 and EHHADH and HSD17B4
   Evidence: PMID 10231530, 10329704, 1550553, 1651711, 7150615, 8188243, 8687463, 9553139

39. HMR_3093, EC 2.3.1.16
   3-oxodecanoyl-CoA + CoA => acetyl-CoA + octanoyl-CoA  (peroxisome)
   Genes: ACAA1 and MYO5B
   Evidence: PMID 1121274, 1679347, 3194209, 6378901, 8241273

40. Acyl Coenzyme A Oxidase, EC 1.3.3.6
   O2 + octanoyl-CoA => (2E)-octenoyl-CoA + H2O2  (peroxisome)
   Genes: ACOX3 or ACOX1
   Evidence: PMID 13295225, 3597357

41. Enoyl Coenzyme A Hydratase, EC 4.2.1.17
   (2E)-octenoyl-CoA + H2O => (S)-hydroxyoctanoyl-CoA  (peroxisome)
   Genes: HADHA and EHHADH and ECI1 and ECI2
   Evidence: PMID 8012501, 8188243, 13295248

42. 3-Hydroxyacyl Coenzyme A Dehydrogenase, EC 1.1.1.35, 1.1.1.211
   (S)-hydroxyoctanoyl-CoA + NAD+ => 3-oxooctanoyl-CoA + H+ + NADH  (peroxisome)
   Genes: ACAA1 and EHHADH and HSD17B4
   Evidence: PMID 10231530, 10329704, 1550553, 1651711, 7150615, 8188243, 8687463, 9553139

43. Acetyl Coenzyme A C-Acyltransferase, EC 2.3.1.16
   3-oxooctanoyl-CoA + CoA => acetyl-CoA + hexanoyl-CoA  (peroxisome)
   Genes: ACAA1 and MYO5B
   Evidence: PMID 1121274, 1679347, 3194209, 6378901, 8241273, 1550553

44. Acyl Coenzyme A Oxidase, EC 1.3.3.6
   hexanoyl-CoA + O2 => (2E)-hexenoyl-CoA + H2O2  (peroxisome)
   Genes: ACOX3 or ACOX1
   Evidence: PMID 13295225, 3597357

45. Enoyl Coenzyme A Hydratase, EC 4.2.1.17
   (2E)-hexenoyl-CoA + H2O => (S)-hydroxyhexanoyl-CoA  (peroxisome)
   Genes: HADHA and EHHADH and ECI1 and ECI2
   Evidence: PMID 8012501, 8188243

46. 3-Hydroxyacyl Coenzyme A Dehydrogenase, EC 1.1.1.35, 1.1.1.211
   (S)-hydroxyhexanoyl-CoA + NAD+ => 3-oxohexanoyl-CoA + H+ + NADH  (peroxisome)
   Genes: ACAA1 and EHHADH and HSD17B4
   Evidence: PMID 10231530, 10329704, 1550553, 1651711, 7150615, 8188243, 8687463, 9553139

47. Acetyl Coenzyme A C-Acyltransferase, EC 2.3.1.16
   3-oxohexanoyl-CoA + CoA => acetyl-CoA + butyryl-CoA  (peroxisome)
   Genes: ACAA1 and MYO5B
   Evidence: PMID 10806397, 1121274, 1679347, 1735445, 1979337, 2048733, 3194209, 6378901, 8241273, 1550553

48. Acyl Coenzyme A Oxidase, EC 1.3.3.6
   butyryl-CoA + O2 => crotonyl-CoA + H2O2  (peroxisome)
   Genes: ACOX3 or ACOX1
   Evidence: PMID 13295225, 3597357

49. HMR_3103, EC 4.2.1.17
   crotonyl-CoA + H2O => (S)-3-hydroxybutyryl-CoA  (peroxisome)
   Genes: HADHA and EHHADH and ECI1 and ECI2
   Evidence: PMID 1735445, 8012501, 8188243, 13295248

50. HMR_3104, EC 1.1.1.35, 1.1.1.211
   (S)-3-hydroxybutyryl-CoA + NAD+ => acetoacetyl-CoA + H+ + NADH  (peroxisome)
   Genes: ACAA1 and EHHADH and HSD17B4
   Evidence: PMID 10231530, 10329704, 1651711, 1735445, 6773478, 7150615, 8188243, 8687463, 9553139

Genes: ACOX3, ACOX1, HADHA, EHHADH, ECI1, ECI2, ACAA1, HSD17B4, MYO5B

Subsystem: Beta oxidation of even-chain fatty acids (peroxisomal)